Cardiolipin Biosynthesis CL(18:2(9Z,12Z)/20:3(11Z,14Z,17Z)/16:0/18:0) (SMP0218132)

Organism: Homo sapiens
Category: Metabolite Pathway / Metabolic

Description:
Cardiolipin (CL) is an important component of the inner mitochondrial membrane where it constitutes about 20% of the total lipid composition. It is essential for the optimal function of numerous enzymes that are involved in mitochondrial energy metabolism (Wikipedia). Cardiolipin biosynthesis occurs mainly in the mitochondria, but there also exists an alternative synthesis route for CDP-diacylglycerol that takes place in the endoplasmic reticulum. This second route may supplement this pathway. All membrane-localized enzymes are coloured dark green in the image. First, dihydroxyacetone phosphate (or glycerone phosphate) from glycolysis is used by the cytosolic enzyme glycerol-3-phosphate dehydrogenase [NAD(+)] to synthesize sn-glycerol 3-phosphate. Second, the mitochondrial outer membrane enzyme glycerol-3-phosphate acyltransferase esterifies an acyl-group to the sn-1 position of sn-glycerol 3-phosphate to form 1-acyl-sn-glycerol 3-phosphate (lysophosphatidic acid or LPA). Third, the enzyme 1-acyl-sn-glycerol-3-phosphate acyltransferase converts LPA into phosphatidic acid (PA or 1,2-diacyl-sn-glycerol 3-phosphate) by esterifying an acyl-group to the sn-2 position of the glycerol backbone. PA is then transferred to the inner mitochondrial membrane to continue cardiolipin synthesis. Fourth, magnesium-dependent phosphatidate cytidylyltransferase catalyzes the conversion of PA into CDP-diacylglycerol. Fifth, CDP-diacylglycerol--glycerol-3-phosphate 3-phosphatidyltransferase synthesizes phosphatidylglycerophosphate (PGP). Sixth, phosphatidylglycerophosphatase and protein-tyrosine phosphatase dephosphorylates PGP to form phosphatidylglycerol (PG). Last, cardiolipin synthase catalyzes the synthesis of cardiolipin by transferring a phosphatidyl group from a second CDP-diacylglycerol to PG. It requires a divalent metal cation cofactor.

References:
PMID 16678169, PMID 21173190, PMID 22409430, PMID 16460752, PMID 24549054, PMID 7772607, PMID 14702039, PMID 17974005